Peroxisome - Polynucleobacter sp. HIN6
KEGG pathway polh04146
Organism: Polynucleobacter sp. HIN6 (Prokaryotes > Bacteria > Betaproteobacteria > Polynucleobacter)
The steps and any description are KEGG's general ones. This genome's genes are matched to them by orthology.
Only part of this genome's gene assignments is listed here.
Class: Cellular Processes > Transport and catabolism

Genes:
icd (PHIN6_14540): isocitrate dehydrogenase [K00031; EC 1.1.1.42]
sodB (PHIN6_06090): superoxide dismutase, Fe-Mn family [K04564; EC 1.15.1.1]
